Folate metabolism in Ochrobactrum anthropi ATCC 49188
Subsystem of AGORA 1.03 Ochrobactrum anthropi ATCC 49188, a genome-scale metabolic model of Ochrobactrum anthropi ATCC 49188. It holds 29 reactions and 24 genes.

1. 4-amino-4-deoxychorismate synthase, EC 2.6.1.85
   chorismate + L-glutamine -> 4-amino-4-deoxychorismate + L-glutamate(1-)  (cytosol)
   Genes: 439375.7.peg.4434

2. 4-aminobenzoate synthase, EC 4.1.3.38
   4-amino-4-deoxychorismate -> 4-Aminobenzoate + H+ + pyruvate  (cytosol)
   Genes: 439375.7.peg.4434

3. dihydropteroate synthase
   2-Amino-4-hydroxy-6-hydroxymethyl-7,8-dihydropteridine + 4-Aminobenzoate -> Dihydropteroate + H2O  (cytosol)
   Genes: g.1468.peg.1467

4. dihydrofolate synthase, EC 6.3.2.12, 6.3.2.17
   ATP + Dihydropteroate + L-glutamate(1-) -> ADP + 7,8-Dihydrofolate + H+ + phosphate  (cytosol)
   Genes: 439375.7.peg.859

5. dihydrofolate reductase
   7,8-Dihydrofolate + NADP+ <-> Folate + NADPH  (cytosol)
   Genes: g.1468.peg.1220 or (g.1468.peg.871 or g.1468.peg.529)

6. Dihydrofolate Reductase, EC 1.5.1.3
   7,8-Dihydrofolate + H+ + NADPH <-> NADP+ + 5,6,7,8-Tetrahydrofolate  (cytosol)
   Genes: 439375.7.peg.1387 or 439375.7.peg.1894 or 439375.7.peg.2727

7. Folylpolyglutamate Synthetase
   ATP + 4 L-glutamate(1-) + 5,6,7,8-Tetrahydrofolate -> pentaglutamyl folate (THF) + ADP + 3 H2O + H+ + phosphate  (cytosol)
   Genes: 439375.7.peg.859

8. TetrahydrofolateL-glutamate gamma-ligase (ADP-forming), EC 6.3.2.17
   ATP + L-glutamate(1-) + 5,6,7,8-Tetrahydrofolate -> ADP + H+ + phosphate + Tetrahydrofolyl-[Glu](2)  (cytosol)
   Genes: g.1468.peg.4696 and g.1468.peg.4696

9. Glutamate formiminotransferase (EC 2.1.2.5) @ Glutamate formyltransferase
   5-Formiminotetrahydrofolate + L-glutamate(1-) <-> N-Formimidoyl-L-glutamate + H+ + 5,6,7,8-Tetrahydrofolate  (cytosol)
   Genes: g.1468.peg.590

10. Glycine Cleavage System, EC 1.4.4.2, 1.8.1.4, 2.1.2.10
   Glycine + NAD+ + 5,6,7,8-Tetrahydrofolate -> CO2 + 5,10-Methylenetetrahydrofolate + NADH + Ammonium  (cytosol)
   Genes: g.1468.peg.1222

11. methylenetetrahydrofolate reductase NADPH2
   5-Methyltetrahydrofolate + NADP+ <-> 2 H+ + 5,10-Methylenetetrahydrofolate + NADPH  (cytosol)
   Genes: g.1468.peg.443

12. Methylenetetrahydrofolate Dehydrogenase (NADP), EC 1.5.1.5
   5,10-Methylenetetrahydrofolate + NADP+ <-> 5,10-Methenyltetrahydrofolate + NADPH  (cytosol)
   Genes: g.1468.peg.3146 and g.1468.peg.3146

13. aminomethyltransferase
   5-formyltetrahydrofolate(2-) + H+ <-> H2O + 5,10-Methenyltetrahydrofolate  (cytosol)
   Genes: g.1468.peg.1222

14. Methenyltetrahydrofolate Cyclohydrolase, EC 1.5.1.15, 3.5.4.9
   H2O + 5,10-Methenyltetrahydrofolate <-> 10-Formyltetrahydrofolate + H+  (cytosol)
   Genes: g.1468.peg.3146 and g.1468.peg.3146

15. Folylpolyglutamate Synthetase (10Fthf)
   10-Formyltetrahydrofolate + ATP + 4 L-glutamate(1-) -> 10-formyltetrahydrofolate-[Glu](5) + ADP + 3 H2O + H+ + phosphate  (cytosol)
   Genes: g.1468.peg.4696 and g.1468.peg.4696

16. formyltetrahydrofolate deformylase, EC 3.5.1.10
   10-Formyltetrahydrofolate + H2O -> Formate + H+ + 5,6,7,8-Tetrahydrofolate  (cytosol)
   Genes: g.1468.peg.102

17. 5-Methyltetrahydrofolate:NAD+ Oxidoreductase / Ec:1.5.1.20
   5-Methyltetrahydrofolate + NAD+ <-> 2 H+ + 5,10-Methylenetetrahydrofolate + NADH  (cytosol)
   Genes: g.1468.peg.443

18. dihydropteroate synthase, EC 2.5.1.15
   4-Aminobenzoate + 6-hydroxymethyl-dihydropterin pyrophosphate -> Dihydropteroate + Diphosphate  (cytosol)
   Genes: 439375.7.peg.2221

19. dihydropteroate synthase, EC 2.5.1.15
   2-Amino-4-hydroxy-6-hydroxymethyl-7,8-dihydropteridine diphosphate + 4-Aminobenzoate -> Dihydropteroate + Diphosphate  (cytosol)
   Genes: g.1468.peg.1467

20. alkaline phosphatase (Dihydroneopterin), EC 3.1.3.1
   7,8-dihydroneopterin 3-triphosphate(4-) + 3 H2O -> Dihydroneopterin + 2 H+ + 3 phosphate  (cytosol)
   Genes: g.1468.peg.2048

21. dihydroneopterin aldolase
   Dihydroneopterin -> 2-Amino-4-hydroxy-6-hydroxymethyl-7,8-dihydropteridine + glycolaldehyde  (cytosol)
   Genes: g.1468.peg.1688

22. 2-amino-4-hydroxy-6-hydroxymethyldihydropteridine diphosphokinase
   2-Amino-4-hydroxy-6-hydroxymethyl-7,8-dihydropteridine + ATP -> 2-Amino-4-hydroxy-6-hydroxymethyl-7,8-dihydropteridine diphosphate + AMP + H+  (cytosol)
   Genes: g.1468.peg.1583

23. dihydroneopterin aldolase
   Dihydroneopterin -> 6-hydroxymethyl dihydropterin + glycolaldehyde  (cytosol)
   Genes: 439375.7.peg.2222

24. 6-hydroxymethyl-dihydropterin pyrophosphokinase, EC 2.7.6.3
   6-hydroxymethyl dihydropterin + ATP -> 6-hydroxymethyl-dihydropterin pyrophosphate + AMP + H+  (cytosol)
   Genes: 439375.7.peg.2223

25. 5-Formethyltetrahydrofolate Cyclo-Ligase, EC 6.3.3.2
   5-formyltetrahydrofolate(2-) + ATP -> ADP + 5,10-Methenyltetrahydrofolate + phosphate  (cytosol)
   Genes: g.1468.peg.165

26. GTP 7, 8-8, 9-Dihydrolase, EC 3.5.4.16
   GTP + H2O -> Formamidopyrimidine nucleoside triphosphate  (cytosol)
   Genes: g.1468.peg.1736 or g.1468.peg.3515

27. Formamidopyrimidine Nucleoside Triphosphate 7, 8-8, 9-Dihydrolase, EC 3.5.4.16
   Formamidopyrimidine nucleoside triphosphate + H2O -> 2,5-Diaminopyrimidine nucleoside triphosphate + Formate + H+  (cytosol)
   Genes: g.1468.peg.1736 or g.1468.peg.3515

28. GTP 7, 8-8, 9-Dihydrolase, EC 3.5.4.16
   2,5-Diaminopyrimidine nucleoside triphosphate -> 2,5-Diamino-6-(5-triphosphoryl-3,4-trihydroxy-2-oxopentyl)- amino-4-oxopyrimidine  (cytosol)
   Genes: g.1468.peg.1736 or g.1468.peg.3515

29. 2-Amino-4-Hydroxy-6- (Erythro-1, 2, 3-Trihydroxypropyl) Dihydropteridine Triphosphate 7, 8-8, 9-Dihydrolase, EC 3.5.4.16
   7,8-dihydroneopterin 3-triphosphate(4-) + H2O -> 2,5-Diamino-6-(5-triphosphoryl-3,4-trihydroxy-2-oxopentyl)- amino-4-oxopyrimidine  (cytosol)
   Genes: g.1468.peg.1736 or g.1468.peg.3515